One subsystem of blankName (saracardoso/Metabolic_Models), a genome-scale metabolic model of Homo sapiens: 4034 reactions and 586 genes (part 2 of 20).

reaction | equation | compartment | EC | gene rule | PMID
Transport of Deoxycholate, Antiport with Bicarbonate | 3alpha,12alpha-dihydroxy-5beta-cholanate [cytosol] + HCO3- [extracellular] <=> HCO3- [cytosol] + 3alpha,12alpha-dihydroxy-5beta-cholanate [extracellular] | several | - | - | 9334206
MAR01901 | glutathionyl-leukotriene C4 [cytosol] + HCO3- [cytosol] + serotonin [extracellular] => glutathionyl-leukotriene C4 [extracellular] + HCO3- [extracellular] + serotonin [cytosol] | several | - | SLC7A9 or SLCO1A2 or SLCO1B3 | 14579113 Closed in the default model.
Transport of Taurodeoxycholate, Antiport with Bicarbonate | HCO3- [extracellular] + taurodeoxycholate [cytosol] <=> HCO3- [cytosol] + taurodeoxycholate [extracellular] | several | - | - | 9334206
MAR01902 | HCO3- [cytosol] + serotonin [extracellular] + S-glutathionyl-2-4-dinitrobenzene [cytosol] => HCO3- [extracellular] + serotonin [cytosol] + S-glutathionyl-2-4-dinitrobenzene [extracellular] | several | - | SLC7A9 or SLCO1A2 or SLCO1B3 | 14579113 Closed in the default model.
Transport of 5Beta-Cholestane-3Alpha, 7Alpha, 12Alpha, 24S, 25-Pentol, Atiport with Bicarbonate | HCO3- [extracellular] + 5beta-cholestane-3alpha,7alpha,12alpha,24s,25-pentol [cytosol] => HCO3- [cytosol] + 5beta-cholestane-3alpha,7alpha,12alpha,24s,25-pentol [extracellular] | several | - | - | 9334206 Closed in the default model.
MAR01903 | HCO3- [cytosol] + serotonin [extracellular] + S-glutathionyl-ethacrynic acid [cytosol] => HCO3- [extracellular] + serotonin [cytosol] + S-glutathionyl-ethacrynic acid [extracellular] | several | - | SLC7A9 or SLCO1A2 or SLCO1B3 | 14579113 Closed in the default model.
Malonate Transport, Antiport with Bicarbonate | HCO3- [extracellular] + malonate [cytosol] => HCO3- [cytosol] + malonate [extracellular] | several | - | - | 3627105 Closed in the default model.
MAR01904 | acetylcholine [extracellular] + glutathionyl-leukotriene C4 [cytosol] + HCO3- [cytosol] => acetylcholine [cytosol] + glutathionyl-leukotriene C4 [extracellular] + HCO3- [extracellular] | several | - | SLC7A9 or SLCO1A2 or SLCO1B3 | 14579113 Closed in the default model.
MAR06245 | acetylcholine [cytosol] => acetylcholine [extracellular] | several | - | SLC22A2 or SLC22A3 or SLC22A1 | 12883891 Closed in the default model.
MAR01905 | acetylcholine [extracellular] + HCO3- [cytosol] + S-glutathionyl-2-4-dinitrobenzene [cytosol] => acetylcholine [cytosol] + HCO3- [extracellular] + S-glutathionyl-2-4-dinitrobenzene [extracellular] | several | - | SLC7A9 or SLCO1A2 or SLCO1B3 | 14579113 Closed in the default model.
MAR07681 | 3 acetylcholine [cytosol] + 2 ATP [cytosol] + 2 H2O [cytosol] => 3 acetylcholine [extracellular] + 2 ADP [cytosol] + 2 H+ [cytosol] + 2 Pi [cytosol] | several | - | SLC18A3 | - Closed in the default model.
MAR01906 | acetylcholine [extracellular] + HCO3- [cytosol] + S-glutathionyl-ethacrynic acid [cytosol] => acetylcholine [cytosol] + HCO3- [extracellular] + S-glutathionyl-ethacrynic acid [extracellular] | several | - | SLC7A9 or SLCO1A2 or SLCO1B3 | 14579113 Closed in the default model.
MAR08363 | acetylcholine [cytosol] => acetylcholine [nucleus] | several | - | - | - Closed in the default model.
Acetylcholine Secretion via Secretory Vesicle (ATP Driven) | acetylcholine [cytosol] + ATP [cytosol] + H2O [cytosol] => acetylcholine [extracellular] + ADP [cytosol] + H+ [cytosol] + Pi [cytosol] | several | - | SLC18A3 | 12827358, 15383652 Closed in the default model.
MAR06216 | acetylcholine [extracellular] + GSH [cytosol] + HCO3- [cytosol] => acetylcholine [cytosol] + GSH [extracellular] + HCO3- [extracellular] | several | - | SLCO1A2 and SLCO1B3 | 14579113 Closed in the default model.
Chenodeoxycholic acid 3-sulfate transport via bicarbonate countertransport | HCO3- [cytosol] + sulfochenodeoxycholate [extracellular] <=> HCO3- [extracellular] + sulfochenodeoxycholate [cytosol] | several | - | SLCO1B3 or SLCO1B1 | 19131563
Ursodeoxycholic acid 3-sulfate transport via bicarbonate countertransport | HCO3- [cytosol] + Ursodeoxycholic acid 3-sulfate [extracellular] <=> HCO3- [extracellular] + Ursodeoxycholic acid 3-sulfate [cytosol] | several | - | SLCO1B3 or SLCO1B1 | 19131563
Ursodeoxycholic acid transport via bicarbonate countertransport | HCO3- [cytosol] + ursodeoxycholate [extracellular] <=> HCO3- [extracellular] + ursodeoxycholate [cytosol] | several | - | SLCO1B3 or SLCO1B1 or SLC51A or SLC51B | 25210150, 26579438
Transport of Bile Acid, Ursodeoxycholate, Active Transport | ATP [cytosol] + H2O [cytosol] + ursodeoxycholate [cytosol] => ADP [cytosol] + H+ [cytosol] + Pi [cytosol] + ursodeoxycholate [extracellular] | several | - | ABCC2 or ABCB11 or ABCC3 or ABCC4 | 19498215 Closed in the default model.
MAR06063 | GSH [cytosol] + HCO3- [cytosol] + ursodeoxycholate [extracellular] => GSH [extracellular] + HCO3- [extracellular] + ursodeoxycholate [cytosol] | several | - | SLCO1A2 and SLCO1B3 | 11076394, 11076396, 14579113 Closed in the default model.
MAR06077 | glutathionyl-leukotriene C4 [cytosol] + HCO3- [cytosol] + ursodeoxycholate [extracellular] => glutathionyl-leukotriene C4 [extracellular] + HCO3- [extracellular] + ursodeoxycholate [cytosol] | several | - | SLCO1A2 and SLCO1B3 | 11076394, 11076396, 14579113 Closed in the default model.
MAR06078 | HCO3- [cytosol] + S-glutathionyl-2-4-dinitrobenzene [cytosol] + ursodeoxycholate [extracellular] => HCO3- [extracellular] + S-glutathionyl-2-4-dinitrobenzene [extracellular] + ursodeoxycholate [cytosol] | several | - | SLCO1A2 and SLCO1B3 | 11076394, 11076396, 14579113 Closed in the default model.
MAR06079 | HCO3- [cytosol] + S-glutathionyl-ethacrynic acid [cytosol] + ursodeoxycholate [extracellular] => HCO3- [extracellular] + S-glutathionyl-ethacrynic acid [extracellular] + ursodeoxycholate [cytosol] | several | - | SLCO1A2 and SLCO1B3 | 11076394, 11076396, 14579113 Closed in the default model.
Ursodeoxycholic acid transport via sodium cotransport | 2 Na+ [extracellular] + ursodeoxycholate [extracellular] => 2 Na+ [cytosol] + ursodeoxycholate [cytosol] | several | - | SLC10A1 or SLC10A2 | 25210150, 26579438 Closed in the default model.
Ursodeoxycholic acid 3-sulfate ABC bile acid transporter | ATP [cytosol] + H2O [cytosol] + Ursodeoxycholic acid 3-sulfate [cytosol] => ADP [cytosol] + H+ [cytosol] + Pi [cytosol] + Ursodeoxycholic acid 3-sulfate [extracellular] | several | - | ABCC2 or ABCC3 or ABCG2 or ABCC4 | 19131563, 25210150 Closed in the default model.
Transport of Bile Acid, Sulfochenodeoxycholate, Active Transport | ATP [cytosol] + H2O [cytosol] + sulfochenodeoxycholate [cytosol] => ADP [cytosol] + H+ [cytosol] + Pi [cytosol] + sulfochenodeoxycholate [extracellular] | several | - | ABCC2 or ABCC3 or ABCG2 or ABCC4 | 19498215 Closed in the default model.
MAR05439 | 2 Na+ [extracellular] + sulfochenodeoxycholate [extracellular] => 2 Na+ [cytosol] + sulfochenodeoxycholate [cytosol] | several | - | SLC10A1 or SLC10A2 | 11076396, 11819755, 17404808, 6384004 Closed in the default model.
MAR06092 | glutathionyl-leukotriene C4 [cytosol] + HCO3- [cytosol] + sulfochenodeoxycholate [extracellular] => glutathionyl-leukotriene C4 [extracellular] + HCO3- [extracellular] + sulfochenodeoxycholate [cytosol] | several | - | SLCO1A2 and SLCO1B3 | 11076394, 11076396, 14579113 Closed in the default model.
MAR06093 | HCO3- [cytosol] + S-glutathionyl-2-4-dinitrobenzene [cytosol] + sulfochenodeoxycholate [extracellular] => HCO3- [extracellular] + S-glutathionyl-2-4-dinitrobenzene [extracellular] + sulfochenodeoxycholate [cytosol] | several | - | SLCO1A2 and SLCO1B3 | 11076394, 11076396, 14579113 Closed in the default model.
MAR06094 | HCO3- [cytosol] + S-glutathionyl-ethacrynic acid [cytosol] + sulfochenodeoxycholate [extracellular] => HCO3- [extracellular] + S-glutathionyl-ethacrynic acid [extracellular] + sulfochenodeoxycholate [cytosol] | several | - | SLCO1A2 and SLCO1B3 | 11076394, 11076396, 14579113 Closed in the default model.
MAR01907 | dopamine [extracellular] + glutathionyl-leukotriene C4 [cytosol] + HCO3- [cytosol] => dopamine [cytosol] + glutathionyl-leukotriene C4 [extracellular] + HCO3- [extracellular] | several | - | SLC7A9 or SLCO1A2 or SLCO1B3 | 14579113 Closed in the default model.
MAR06732 | dopamine [cytosol] <=> dopamine [extracellular] | several | - | SLC22A2 or SLC22A3 or SLC29A4 or SLC22A1 | 12883891
MAR01908 | dopamine [extracellular] + HCO3- [cytosol] + S-glutathionyl-2-4-dinitrobenzene [cytosol] => dopamine [cytosol] + HCO3- [extracellular] + S-glutathionyl-2-4-dinitrobenzene [extracellular] | several | - | SLC7A9 or SLCO1A2 or SLCO1B3 | 14579113 Closed in the default model.
MAR07636 | 2 ATP [cytosol] + 3 dopamine [cytosol] + 2 H2O [cytosol] => 2 ADP [cytosol] + 3 dopamine [extracellular] + 2 H+ [cytosol] + 2 Pi [cytosol] | several | - | SLC18A1 or SLC18A2 | - Closed in the default model.
MAR01909 | dopamine [extracellular] + HCO3- [cytosol] + S-glutathionyl-ethacrynic acid [cytosol] => dopamine [cytosol] + HCO3- [extracellular] + S-glutathionyl-ethacrynic acid [extracellular] | several | - | SLC7A9 or SLCO1A2 or SLCO1B3 | 14579113 Closed in the default model.
Secretion of Dopamine via Secretory Vesicle (ATP Driven) | ATP [cytosol] + dopamine [cytosol] + H2O [cytosol] => ADP [cytosol] + dopamine [extracellular] + H+ [cytosol] + Pi [cytosol] | several | 2.1.1.6 | SLC18A1 or SLC18A2 | 12827358, 15383652 Closed in the default model.
MAR06217 | dopamine [extracellular] + GSH [cytosol] + HCO3- [cytosol] => dopamine [cytosol] + GSH [extracellular] + HCO3- [extracellular] | several | - | SLCO1A2 and SLCO1B3 | 14579113 Closed in the default model.
MAR06733 | dopamine [extracellular] + 2 Na+ [extracellular] => dopamine [cytosol] + 2 Na+ [cytosol] | several | - | SLC6A2 or SLC6A3 | - Closed in the default model.
MAR09614 | dopamine [extracellular] + Na+ [extracellular] => dopamine [cytosol] + Na+ [cytosol] | several | - | SLC6A3 | - Closed in the default model.
Dopa Transport by Ent4 | dopamine [extracellular] + H+ [extracellular] => dopamine [cytosol] + H+ [cytosol] | several | - | SLC29A4 | - Closed in the default model.
MAR04433 | glutathionyl-leukotriene C4 [cytosol] + HCO3- [cytosol] + histamine [extracellular] => glutathionyl-leukotriene C4 [extracellular] + HCO3- [extracellular] + histamine [cytosol] | several | - | SLCO1A2 and SLCO1B3 | 14579113 Closed in the default model.
MAR04999 | histamine [cytosol] <=> histamine [extracellular] | several | - | SLC22A2 or SLC22A3 or SLC22A1 | 12883891
MAR04434 | HCO3- [cytosol] + histamine [extracellular] + S-glutathionyl-2-4-dinitrobenzene [cytosol] => HCO3- [extracellular] + histamine [cytosol] + S-glutathionyl-2-4-dinitrobenzene [extracellular] | several | - | SLCO1A2 and SLCO1B3 | 14579113 Closed in the default model.
MAR07633 | 2 ATP [cytosol] + 2 H2O [cytosol] + 3 histamine [cytosol] => 2 ADP [cytosol] + 2 H+ [cytosol] + 3 histamine [extracellular] + 2 Pi [cytosol] | several | - | SLC18A1 or SLC18A2 | - Closed in the default model.
MAR04435 | HCO3- [cytosol] + histamine [extracellular] + S-glutathionyl-ethacrynic acid [cytosol] => HCO3- [extracellular] + histamine [cytosol] + S-glutathionyl-ethacrynic acid [extracellular] | several | - | SLCO1A2 and SLCO1B3 | 14579113 Closed in the default model.
Histamine Secretion via Secretory Vesicle (ATP Driven) | ATP [cytosol] + H2O [cytosol] + histamine [cytosol] => ADP [cytosol] + H+ [cytosol] + histamine [extracellular] + Pi [cytosol] | several | 2.7.1.1 | SLC18A1 or SLC18A2 | 12827358, 15383652 Closed in the default model.
MAR04436 | GSH [cytosol] + HCO3- [cytosol] + histamine [extracellular] => GSH [extracellular] + HCO3- [extracellular] + histamine [cytosol] | several | - | SLCO1A2 and SLCO1B3 | 14579113 Closed in the default model.
S-Adenosyl-L-Methionine:Histamine N-Tele-Methyltransferase, Extracellular | histamine + SAM => H+ + SAH + N-methylhistamine | extracellular | - | HNMT | 12358773
Facilitated Diffusion Through Uniport Oct1 into Extracellular Space | N-methylhistamine [cytosol] <=> N-methylhistamine [extracellular] | several | 3.6.3.44 | SLC22A3 | 12883891, 16648665
MAR05432 | HCO3- [cytosol] + Na+ [cytosol] => HCO3- [extracellular] + Na+ [extracellular] | several | - | SLC4A7 | -
MAR05448 | HCO3- [cytosol] + 2 Na+ [cytosol] => HCO3- [extracellular] + 2 Na+ [extracellular] | several | - | SLC4A4 or SLC4A5 | 14722772 Closed in the default model.
MAR06062 | glycolithocholate [extracellular] + GSH [cytosol] + HCO3- [cytosol] => glycolithocholate [cytosol] + GSH [extracellular] + HCO3- [extracellular] | several | - | SLCO1A2 and SLCO1B3 | 11076394, 11076396, 14579113 Closed in the default model.
MAR06067 | GSH [cytosol] + HCO3- [cytosol] + sulfotaurolithocholate [extracellular] => GSH [extracellular] + HCO3- [extracellular] + sulfotaurolithocholate [cytosol] | several | - | SLCO1A2 and SLCO1B3 | 11076394, 11076396, 14579113 Closed in the default model.
MAR06392 | ATP [cytosol] + H2O [cytosol] + sulfotaurolithocholate [cytosol] => ADP [cytosol] + H+ [cytosol] + Pi [cytosol] + sulfotaurolithocholate [extracellular] | several | - | ABCC1 | 17404808
MAR06089 | glutathionyl-leukotriene C4 [cytosol] + HCO3- [cytosol] + sulfotaurolithocholate [extracellular] => glutathionyl-leukotriene C4 [extracellular] + HCO3- [extracellular] + sulfotaurolithocholate [cytosol] | several | - | SLCO1A2 and SLCO1B3 | 11076394, 11076396, 14579113 Closed in the default model.
MAR06090 | HCO3- [cytosol] + S-glutathionyl-2-4-dinitrobenzene [cytosol] + sulfotaurolithocholate [extracellular] => HCO3- [extracellular] + S-glutathionyl-2-4-dinitrobenzene [extracellular] + sulfotaurolithocholate [cytosol] | several | - | SLCO1A2 and SLCO1B3 | 11076394, 11076396, 14579113 Closed in the default model.
MAR06091 | HCO3- [cytosol] + S-glutathionyl-ethacrynic acid [cytosol] + sulfotaurolithocholate [extracellular] => HCO3- [extracellular] + S-glutathionyl-ethacrynic acid [extracellular] + sulfotaurolithocholate [cytosol] | several | - | SLCO1A2 and SLCO1B3 | 11076394, 11076396, 14579113 Closed in the default model.
MAR09621 | Na+ [extracellular] + sulfotaurolithocholate [extracellular] => Na+ [cytosol] + sulfotaurolithocholate [cytosol] | several | - | SLC10A6 | -
MAR06068 | glutathionyl-leukotriene C4 [cytosol] + HCO3- [cytosol] + lithocholate [extracellular] => glutathionyl-leukotriene C4 [extracellular] + HCO3- [extracellular] + lithocholate [cytosol] | several | - | SLCO1A2 and SLCO1B3 | 11076394, 11076396, 14579113 Closed in the default model.
Transport of Lithocholate, Active Transport | ATP [cytosol] + H2O [cytosol] + lithocholate [cytosol] => ADP [cytosol] + H+ [cytosol] + lithocholate [extracellular] + Pi [cytosol] | several | 6.3.2.11 | ABCB11 or ABCC3 or ABCC11 | 19498215 Closed in the default model.
MAR06069 | HCO3- [cytosol] + lithocholate [extracellular] + S-glutathionyl-2-4-dinitrobenzene [cytosol] => HCO3- [extracellular] + lithocholate [cytosol] + S-glutathionyl-2-4-dinitrobenzene [extracellular] | several | - | SLCO1A2 and SLCO1B3 | 11076394, 11076396, 14579113 Closed in the default model.
Transport of Lithocholate, Sodium Symport | lithocholate [cytosol] + Na+ [cytosol] => lithocholate [extracellular] + Na+ [extracellular] | several | - | SLC10A1 | 19498215 Closed in the default model.
MAR06070 | HCO3- [cytosol] + lithocholate [extracellular] + S-glutathionyl-ethacrynic acid [cytosol] => HCO3- [extracellular] + lithocholate [cytosol] + S-glutathionyl-ethacrynic acid [extracellular] | several | - | SLCO1A2 and SLCO1B3 | 11076394, 11076396, 14579113 Closed in the default model.
MAR06071 | glutathionyl-leukotriene C4 [cytosol] + HCO3- [cytosol] + taurolithocholate [extracellular] => glutathionyl-leukotriene C4 [extracellular] + HCO3- [extracellular] + taurolithocholate [cytosol] | several | - | SLCO1A2 and SLCO1B3 | 11076394, 11076396, 14579113 Closed in the default model.
Transprot of Taurolithocholate, Peroxisomal | taurolithocholate [cytosol] => taurolithocholate [peroxisome] | several | - | - | - Closed in the default model.
MAR06072 | HCO3- [cytosol] + S-glutathionyl-2-4-dinitrobenzene [cytosol] + taurolithocholate [extracellular] => HCO3- [extracellular] + S-glutathionyl-2-4-dinitrobenzene [extracellular] + taurolithocholate [cytosol] | several | - | SLCO1A2 and SLCO1B3 | 11076394, 11076396, 14579113 Closed in the default model.
MAR06074 | glutathionyl-leukotriene C4 [cytosol] + glycolithocholate [extracellular] + HCO3- [cytosol] => glutathionyl-leukotriene C4 [extracellular] + glycolithocholate [cytosol] + HCO3- [extracellular] | several | - | SLCO1A2 and SLCO1B3 | 11076394, 11076396, 14579113 Closed in the default model.
MAR06075 | glycolithocholate [extracellular] + HCO3- [cytosol] + S-glutathionyl-2-4-dinitrobenzene [cytosol] => glycolithocholate [cytosol] + HCO3- [extracellular] + S-glutathionyl-2-4-dinitrobenzene [extracellular] | several | - | SLCO1A2 and SLCO1B3 | 11076394, 11076396, 14579113 Closed in the default model.
MAR06076 | glycolithocholate [extracellular] + HCO3- [cytosol] + S-glutathionyl-ethacrynic acid [cytosol] => glycolithocholate [cytosol] + HCO3- [extracellular] + S-glutathionyl-ethacrynic acid [extracellular] | several | - | SLCO1A2 and SLCO1B3 | 11076394, 11076396, 14579113 Closed in the default model.
MAR06080 | glutathionyl-leukotriene C4 [cytosol] + HCO3- [cytosol] + tauroursodeoxycholate [extracellular] => glutathionyl-leukotriene C4 [extracellular] + HCO3- [extracellular] + tauroursodeoxycholate [cytosol] | several | - | SLCO1A2 and SLCO1B3 | 11076394, 11076396, 14579113 Closed in the default model.
MAR06081 | HCO3- [cytosol] + S-glutathionyl-2-4-dinitrobenzene [cytosol] + tauroursodeoxycholate [extracellular] => HCO3- [extracellular] + S-glutathionyl-2-4-dinitrobenzene [extracellular] + tauroursodeoxycholate [cytosol] | several | - | SLCO1A2 and SLCO1B3 | 11076394, 11076396, 14579113 Closed in the default model.
MAR06082 | HCO3- [cytosol] + S-glutathionyl-ethacrynic acid [cytosol] + tauroursodeoxycholate [extracellular] => HCO3- [extracellular] + S-glutathionyl-ethacrynic acid [extracellular] + tauroursodeoxycholate [cytosol] | several | - | SLCO1A2 and SLCO1B3 | 11076394, 11076396, 14579113 Closed in the default model.
MAR06083 | glutathionyl-leukotriene C4 [cytosol] + glycoursodeoxycholate [extracellular] + HCO3- [cytosol] => glutathionyl-leukotriene C4 [extracellular] + glycoursodeoxycholate [cytosol] + HCO3- [extracellular] | several | - | SLCO1A2 and SLCO1B3 | 11076394, 11076396, 14579113 Closed in the default model.
MAR06084 | glycoursodeoxycholate [extracellular] + HCO3- [cytosol] + S-glutathionyl-2-4-dinitrobenzene [cytosol] => glycoursodeoxycholate [cytosol] + HCO3- [extracellular] + S-glutathionyl-2-4-dinitrobenzene [extracellular] | several | - | SLCO1A2 and SLCO1B3 | 11076394, 11076396, 14579113 Closed in the default model.
MAR06085 | glycoursodeoxycholate [extracellular] + HCO3- [cytosol] + S-glutathionyl-ethacrynic acid [cytosol] => glycoursodeoxycholate [cytosol] + HCO3- [extracellular] + S-glutathionyl-ethacrynic acid [extracellular] | several | - | SLCO1A2 and SLCO1B3 | 11076394, 11076396, 14579113 Closed in the default model.
MAR06086 | glutathionyl-leukotriene C4 [cytosol] + HCO3- [cytosol] + sulfoglycolithocholate [extracellular] => glutathionyl-leukotriene C4 [extracellular] + HCO3- [extracellular] + sulfoglycolithocholate [cytosol] | several | - | SLCO1A2 and SLCO1B3 | 11076394, 11076396, 14579113 Closed in the default model.
MAR06087 | HCO3- [cytosol] + S-glutathionyl-2-4-dinitrobenzene [cytosol] + sulfoglycolithocholate [extracellular] => HCO3- [extracellular] + S-glutathionyl-2-4-dinitrobenzene [extracellular] + sulfoglycolithocholate [cytosol] | several | - | SLCO1A2 and SLCO1B3 | 11076394, 11076396, 14579113 Closed in the default model.
MAR06088 | HCO3- [cytosol] + S-glutathionyl-ethacrynic acid [cytosol] + sulfoglycolithocholate [extracellular] => HCO3- [extracellular] + S-glutathionyl-ethacrynic acid [extracellular] + sulfoglycolithocholate [cytosol] | several | - | SLCO1A2 and SLCO1B3 | 11076394, 11076396, 14579113 Closed in the default model.
MAR06096 | HCO3- [cytosol] + thyroxine [extracellular] => HCO3- [extracellular] + thyroxine [cytosol] | several | - | SLCO1A2 or SLCO4A1 or SLCO1B1 or SLCO1C1 | - Closed in the default model.
MAR06055 | thyroxine [cytosol] <=> thyroxine [extracellular] | several | - | SLCO4A1 or SLCO1B1 or SLCO1C1 or SLC16A2 or SLCO3A1 | 12883891, 12856180, 11023036, 1554704, 18021224, 4553030, 793184, 8725559, 8781017, 12739169
MAR06097 | GSH [cytosol] + HCO3- [cytosol] + thyroxine [extracellular] => GSH [extracellular] + HCO3- [extracellular] + thyroxine [cytosol] | several | - | SLCO1A2 and SLCO1B3 | 11076394, 11076396, 14579113 Closed in the default model.
MAR06111 | glutathionyl-leukotriene C4 [cytosol] + HCO3- [cytosol] + thyroxine [extracellular] => glutathionyl-leukotriene C4 [extracellular] + HCO3- [extracellular] + thyroxine [cytosol] | several | - | SLCO1A2 and SLCO1B3 | 14579113, 11076396 Closed in the default model.
MAR06112 | HCO3- [cytosol] + S-glutathionyl-2-4-dinitrobenzene [cytosol] + thyroxine [extracellular] => HCO3- [extracellular] + S-glutathionyl-2-4-dinitrobenzene [extracellular] + thyroxine [cytosol] | several | - | SLCO1A2 and SLCO1B3 | 14579113, 11076396 Closed in the default model.
MAR06113 | HCO3- [cytosol] + S-glutathionyl-ethacrynic acid [cytosol] + thyroxine [extracellular] => HCO3- [extracellular] + S-glutathionyl-ethacrynic acid [extracellular] + thyroxine [cytosol] | several | - | SLCO1A2 and SLCO1B3 | 14579113, 11076396 Closed in the default model.
MAR06098 | HCO3- [cytosol] + triiodothyronine [extracellular] => HCO3- [extracellular] + triiodothyronine [cytosol] | several | - | SLCO1A2 or SLCO4A1 or SLCO1B3 or SLCO1B1 or SLCO1C1 | - Closed in the default model.
MAR06056 | triiodothyronine [cytosol] <=> triiodothyronine [extracellular] | several | - | SLC16A2 | 12883891, 12856180, 11023036, 1554704, 18021224, 4553030, 793184, 8725559, 8781017, 12739169
MAR06099 | GSH [cytosol] + HCO3- [cytosol] + triiodothyronine [extracellular] => GSH [extracellular] + HCO3- [extracellular] + triiodothyronine [cytosol] | several | - | SLCO1A2 and SLCO1B3 | 11076394, 11076396, 14579113 Closed in the default model.
MAR06797 | triiodothyronine [cytosol] <=> triiodothyronine [endoplasmic reticulum] | several | - | - | -
MAR06114 | glutathionyl-leukotriene C4 [cytosol] + HCO3- [cytosol] + triiodothyronine [extracellular] => glutathionyl-leukotriene C4 [extracellular] + HCO3- [extracellular] + triiodothyronine [cytosol] | several | - | SLCO1A2 and SLCO1B3 | 14579113, 11076396 Closed in the default model.
MAR06115 | HCO3- [cytosol] + S-glutathionyl-2-4-dinitrobenzene [cytosol] + triiodothyronine [extracellular] => HCO3- [extracellular] + S-glutathionyl-2-4-dinitrobenzene [extracellular] + triiodothyronine [cytosol] | several | - | SLCO1A2 and SLCO1B3 | 14579113, 11076396 Closed in the default model.
MAR06116 | HCO3- [cytosol] + S-glutathionyl-ethacrynic acid [cytosol] + triiodothyronine [extracellular] => HCO3- [extracellular] + S-glutathionyl-ethacrynic acid [extracellular] + triiodothyronine [cytosol] | several | - | SLCO1A2 and SLCO1B3 | 14579113, 11076396 Closed in the default model.
MAR06100 | GSH [cytosol] + HCO3- [cytosol] + reverse triiodthyronine [extracellular] => GSH [extracellular] + HCO3- [extracellular] + reverse triiodthyronine [cytosol] | several | - | SLCO1A2 and SLCO1B3 | 11076394, 11076396, 14579113 Closed in the default model.
MAR06257 | reverse triiodthyronine [cytosol] => reverse triiodthyronine [extracellular] | several | - | SLCO4A1 or SLCO1B1 or SLCO1C1 | 12883891, 12856180, 11023036, 1554704, 18021224, 4553030, 793184, 8725559, 8781017, 12739169 Closed in the default model.
MAR06117 | glutathionyl-leukotriene C4 [cytosol] + HCO3- [cytosol] + reverse triiodthyronine [extracellular] => glutathionyl-leukotriene C4 [extracellular] + HCO3- [extracellular] + reverse triiodthyronine [cytosol] | several | - | SLCO1A2 and SLCO1B3 | 14579113, 11076396 Closed in the default model.
MAR06118 | HCO3- [cytosol] + reverse triiodthyronine [extracellular] + S-glutathionyl-2-4-dinitrobenzene [cytosol] => HCO3- [extracellular] + reverse triiodthyronine [cytosol] + S-glutathionyl-2-4-dinitrobenzene [extracellular] | several | - | SLCO1A2 and SLCO1B3 | 14579113, 11076396 Closed in the default model.
MAR06119 | HCO3- [cytosol] + reverse triiodthyronine [extracellular] + S-glutathionyl-ethacrynic acid [cytosol] => HCO3- [extracellular] + reverse triiodthyronine [cytosol] + S-glutathionyl-ethacrynic acid [extracellular] | several | - | SLCO1A2 and SLCO1B3 | 14579113, 11076396 Closed in the default model.
MAR06101 | HCO3- [cytosol] + prostaglandin E2 [extracellular] => HCO3- [extracellular] + prostaglandin E2 [cytosol] | several | - | SLCO1A2 or SLCO4A1 or SLCO2A1 or SLCO3A1 | - Closed in the default model.
MAR08935 | ATP [cytosol] + H2O [cytosol] + prostaglandin E2 [cytosol] => ADP [cytosol] + H+ [cytosol] + Pi [cytosol] + prostaglandin E2 [extracellular] | several | - | ABCC4 | - Closed in the default model.
MAR06102 | GSH [cytosol] + HCO3- [cytosol] + prostaglandin E2 [extracellular] => GSH [extracellular] + HCO3- [extracellular] + prostaglandin E2 [cytosol] | several | - | SLCO1A2 and SLCO1B3 | 11076394, 11076396, 14579113 Closed in the default model.
Transport of Prostaglandin E2, Endoplasmatic Reticulum | prostaglandin E2 [endoplasmic reticulum] <=> prostaglandin E2 [cytosol] | several | 6.2.1.2 | - | -
MAR06120 | glutathionyl-leukotriene C4 [cytosol] + HCO3- [cytosol] + prostaglandin E2 [extracellular] => glutathionyl-leukotriene C4 [extracellular] + HCO3- [extracellular] + prostaglandin E2 [cytosol] | several | - | SLCO1A2 and SLCO1B3 | 14579113, 11076396 Closed in the default model.
MAR06122 | HCO3- [cytosol] + prostaglandin E2 [extracellular] + S-glutathionyl-ethacrynic acid [cytosol] => HCO3- [extracellular] + prostaglandin E2 [cytosol] + S-glutathionyl-ethacrynic acid [extracellular] | several | - | SLCO1A2 and SLCO1B3 | 14579113, 11076396 Closed in the default model.
MAR06246 | prostaglandin E2 [extracellular] => prostaglandin E2 [cytosol] | several | - | SLC22A2 or SLC22A3 or SLCO2A1 or SLC22A1 or SLCO3A1 | 12883891, 12856180, 11023036, 1554704, 18021224, 4553030, 793184, 8725559, 8781017, 12739169 Closed in the default model.
MAR06103 | GSH [cytosol] + HCO3- [cytosol] + leukotriene C4 [extracellular] => GSH [extracellular] + HCO3- [extracellular] + leukotriene C4 [cytosol] | several | - | SLCO1B1 | 11076394, 11076396, 14579113 Closed in the default model.
MAR01082 | leukotriene C4 [cytosol] => leukotriene C4 [extracellular] | several | - | ABCC1 | 2753893, 10064732
MAR06126 | glutathionyl-leukotriene C4 [cytosol] + HCO3- [cytosol] + leukotriene C4 [extracellular] => glutathionyl-leukotriene C4 [extracellular] + HCO3- [extracellular] + leukotriene C4 [cytosol] | several | - | SLCO1B1 | 14579113, 11076396 Closed in the default model.
MAR06127 | HCO3- [cytosol] + leukotriene C4 [extracellular] + S-glutathionyl-2-4-dinitrobenzene [cytosol] => HCO3- [extracellular] + leukotriene C4 [cytosol] + S-glutathionyl-2-4-dinitrobenzene [extracellular] | several | - | SLCO1B1 | 14579113, 11076396 Closed in the default model.
MAR06128 | HCO3- [cytosol] + leukotriene C4 [extracellular] + S-glutathionyl-ethacrynic acid [cytosol] => HCO3- [extracellular] + leukotriene C4 [cytosol] + S-glutathionyl-ethacrynic acid [extracellular] | several | - | SLCO1B1 | 14579113, 11076396 Closed in the default model.
MAR08551 | HCO3- [cytosol] + leukotriene C4 [extracellular] => HCO3- [extracellular] + leukotriene C4 [cytosol] | several | - | SLCO1B3 or SLCO1B1 | - Closed in the default model.
Leukotriene Transport by ABCa8 | ATP [cytosol] + H2O [cytosol] + leukotriene C4 [extracellular] => ADP [cytosol] + H+ [cytosol] + leukotriene C4 [cytosol] + Pi [cytosol] | several | - | ABCA8 | - Closed in the default model.
MAR06104 | bilirubin-bisglucuronoside [extracellular] + GSH [cytosol] + HCO3- [cytosol] => bilirubin-bisglucuronoside [cytosol] + GSH [extracellular] + HCO3- [extracellular] | several | - | SLCO1B1 | 11076394, 11076396, 14579113 Closed in the default model.
MAR06250 | bilirubin-bisglucuronoside [cytosol] <=> bilirubin-bisglucuronoside [extracellular] | several | - | SLC22A10 | 12883891, 12856180, 11023036, 1554704, 18021224, 4553030, 793184, 8725559, 8781017, 12739169
MAR06136 | bilirubin-bisglucuronoside [extracellular] + glutathionyl-leukotriene C4 [cytosol] + HCO3- [cytosol] => bilirubin-bisglucuronoside [cytosol] + glutathionyl-leukotriene C4 [extracellular] + HCO3- [extracellular] | several | - | SLCO1B1 | 14579113, 11076396 Closed in the default model.
Glucuronidated Compound Transport | bilirubin-bisglucuronoside [cytosol] <=> bilirubin-bisglucuronoside [endoplasmic reticulum] | several | - | - | -
MAR01895 | ATP [endoplasmic reticulum] + bilirubin-bisglucuronoside [endoplasmic reticulum] + H2O [endoplasmic reticulum] => ADP [endoplasmic reticulum] + bilirubin-bisglucuronoside [extracellular] + H+ [endoplasmic reticulum] + Pi [endoplasmic reticulum] | several | - | ABCC2 or ABCC1 or ABCC3 | 16983557, 16847695 Closed in the default model.
MAR06137 | bilirubin-bisglucuronoside [extracellular] + HCO3- [cytosol] + S-glutathionyl-2-4-dinitrobenzene [cytosol] => bilirubin-bisglucuronoside [cytosol] + HCO3- [extracellular] + S-glutathionyl-2-4-dinitrobenzene [extracellular] | several | - | SLCO1B1 | 14579113, 11076396 Closed in the default model.
MAR06138 | bilirubin-bisglucuronoside [extracellular] + HCO3- [cytosol] + S-glutathionyl-ethacrynic acid [cytosol] => bilirubin-bisglucuronoside [cytosol] + HCO3- [extracellular] + S-glutathionyl-ethacrynic acid [extracellular] | several | - | SLCO1B1 | 14579113, 11076396 Closed in the default model.
MAR08631 | bilirubin-bisglucuronoside [extracellular] + HCO3- [cytosol] => bilirubin-bisglucuronoside [cytosol] + HCO3- [extracellular] | several | - | SLCO1B1 | - Closed in the default model.
MAR06243 | serotonin [cytosol] <=> serotonin [extracellular] | several | - | SLC22A2 or SLC22A3 or SLC29A4 or SLC22A1 | 12883891
MAR06215 | GSH [cytosol] + HCO3- [cytosol] + serotonin [extracellular] => GSH [extracellular] + HCO3- [extracellular] + serotonin [cytosol] | several | - | SLCO1A2 and SLCO1B3 | 14579113 Closed in the default model.
MAR06244 | 2 K+ [cytosol] + 2 Na+ [extracellular] + serotonin [extracellular] => 2 K+ [extracellular] + 2 Na+ [cytosol] + serotonin [cytosol] | several | - | SLC6A4 | - Closed in the default model.
MAR09612 | Na+ [extracellular] + serotonin [extracellular] => Na+ [cytosol] + serotonin [cytosol] | several | - | - | - Closed in the default model.
Serotonin Transport by Ent4 | H+ [extracellular] + serotonin [extracellular] => H+ [cytosol] + serotonin [cytosol] | several | - | SLC29A4 | - Closed in the default model.
MAR06241 | noradrenaline [cytosol] <=> noradrenaline [extracellular] | several | - | SLC22A2 or SLC22A3 or SLC29A4 or SLC22A1 | 12883891
MAR06214 | GSH [cytosol] + HCO3- [cytosol] + noradrenaline [extracellular] => GSH [extracellular] + HCO3- [extracellular] + noradrenaline [cytosol] | several | - | SLCO1A2 and SLCO1B3 | 14579113 Closed in the default model.
MAR07637 | 2 ATP [cytosol] + 2 H2O [cytosol] + 3 noradrenaline [cytosol] => 2 ADP [cytosol] + 2 H+ [cytosol] + 3 noradrenaline [extracellular] + 2 Pi [cytosol] | several | - | SLC18A1 or SLC18A2 | - Closed in the default model.
MAR06242 | 2 Na+ [extracellular] + noradrenaline [extracellular] => 2 Na+ [cytosol] + noradrenaline [cytosol] | several | - | SLC6A2 or SLC6A3 | - Closed in the default model.
Secretion of Noradrenaline  via Secretory Vesicle (ATP Driven) | ATP [cytosol] + H2O [cytosol] + noradrenaline [cytosol] => ADP [cytosol] + H+ [cytosol] + noradrenaline [extracellular] + Pi [cytosol] | several | 2.7.7.18 | SLC18A1 or SLC18A2 | 12827358, 15383652 Closed in the default model.
MAR09615 | Na+ [extracellular] + noradrenaline [extracellular] => Na+ [cytosol] + noradrenaline [cytosol] | several | - | SLC6A2 or SLC6A3 | - Closed in the default model.
MAR06530 | chloride [extracellular] + 2 sulfate [cytosol] => chloride [cytosol] + 2 sulfate [extracellular] | several | - | SLC26A6 | -
MAR07699 | 2 Na+ [extracellular] + sulfate [extracellular] => 2 Na+ [cytosol] + sulfate [cytosol] | several | - | SLC13A1 or SLC13A4 | - Closed in the default model.
MAR04863 | succinate [cytosol] + sulfate [mitochondria] <=> succinate [mitochondria] + sulfate [cytosol] | several | - | SLC25A10 | 14598172, 10585886, 4424886, 4441366, 5099217, 8329439
MAR04864 | succinate [cytosol] + sulfite [mitochondria] <=> succinate [mitochondria] + sulfite [cytosol] | several | - | SLC25A10 | 14598172, 10585886, 4424886, 4441366, 5099217, 8329439
MAR03951 | Na+ [cytosol] + sulfite [cytosol] => Na+ [extracellular] + sulfite [extracellular] | several | - | - | - Closed in the default model.
Transport of Methylmalonate, Antiport with Sulphite | methylmalonate [cytosol] + sulfite [extracellular] => sulfite [cytosol] + methylmalonate [extracellular] | several | - | - | 18213522 Closed in the default model.
Transport of Methylmalonate, Antiport with Thio-Sulphate | methylmalonate [cytosol] + thiosulfate [extracellular] <=> thiosulfate [cytosol] + methylmalonate [extracellular] | several | - | - | 18213522
Transport of Methylmalonate, Antiport with Phsophate | methylmalonate [cytosol] + Pi [extracellular] <=> Pi [cytosol] + methylmalonate [extracellular] | several | - | - | 18213522
MAR06522 | malate [cytosol] + thiosulfate [mitochondria] <=> malate [mitochondria] + thiosulfate [cytosol] | several | - | SLC25A10 | -
MAR03949 | malate [mitochondria] + OAA [cytosol] => malate [cytosol] + OAA [mitochondria] | several | - | - | -
MAR04865 | malate [cytosol] + Pi [mitochondria] => malate [mitochondria] + Pi [cytosol] | several | - | SLC25A10 | 14598172, 10585886, 4424886, 4441366, 5099217, 8329439
MAR04867 | malate [cytosol] + sulfate [mitochondria] <=> malate [mitochondria] + sulfate [cytosol] | several | - | SLC25A10 | 14598172, 10585886, 4424886, 4441366, 5099217, 8329439
MAR04868 | malate [cytosol] + sulfite [mitochondria] <=> malate [mitochondria] + sulfite [cytosol] | several | - | SLC25A10 | 14598172, 10585886, 4424886, 4441366, 5099217, 8329439
MAR04184 | 2 ferricytochrome C [mitochondria] + H2O [cytosol] + sulfite [cytosol] => 2 ferrocytochrome C [mitochondria] + 2 H+ [cytosol] + sulfate [cytosol] | several | 1.8.2.1 | SUOX | 17459792
MAR04871 | malonate [cytosol] + sulfate [mitochondria] <=> malonate [mitochondria] + sulfate [cytosol] | several | - | SLC25A10 | 14598172, 10585886, 4424886, 4441366, 5099217, 8329439
MAR04872 | malonate [cytosol] + sulfite [mitochondria] <=> malonate [mitochondria] + sulfite [cytosol] | several | - | SLC25A10 | 14598172, 10585886, 4424886, 4441366, 5099217, 8329439
MAR07770 | sulfate [cytosol] <=> sulfate [lysosome] | several | - | - | -
Active Transport | ATP [cytosol] + H2O [cytosol] + sulfate [cytosol] => ADP [cytosol] + H+ [cytosol] + Pi [cytosol] + sulfate [extracellular] | several | 4.1.3.6 | - | 15297262 Closed in the default model.
MAR07700 | 3 Na+ [extracellular] + sulfate [extracellular] => 3 Na+ [cytosol] + sulfate [cytosol] | several | - | SLC13A1 | - Closed in the default model.
Transport of 5-Hydroxyindoleacetate | sulfate [cytosol] + 5-hydroxyindoleacetate [extracellular] <=> 5-hydroxyindoleacetate [cytosol] + sulfate [extracellular] | several | - | SLC4A1 | -
MAR08736 | oxalate [cytosol] + 2 sulfate [extracellular] => oxalate [extracellular] + 2 sulfate [cytosol] | several | - | SLC26A6 | -
MAR07902 | 2 HCO3- [cytosol] + oxalate [extracellular] => 2 HCO3- [extracellular] + oxalate [cytosol] | several | - | SLC26A3 or SLC26A1 or SLC26A2 | - Closed in the default model.
MAR06531 | 2 chloride [extracellular] + oxalate [cytosol] => 2 chloride [cytosol] + oxalate [extracellular] | several | - | SLC26A6 | -
MAR06331 | oxalate [cytosol] + Pi [mitochondria] => oxalate [mitochondria] + Pi [cytosol] | several | - | SLC25A10 | 14598172, 10585886, 4424886, 4441366, 5099217, 8329439
Transport of Quinolinic Acid | sulfate [cytosol] + quinolinate [extracellular] <=> quinolinate [cytosol] + sulfate [extracellular] | several | - | SLC22A6 | -
MAR09590 | 2 H+ [extracellular] + sulfate [extracellular] => 2 H+ [cytosol] + sulfate [cytosol] | several | - | SLC26A1 or SLC26A2 | - Closed in the default model.
Transport of Methylmalonate, Antiport with Sulphate | methylmalonate [cytosol] + sulfate [extracellular] => sulfate [cytosol] + methylmalonate [extracellular] | several | - | - | 18213522 Closed in the default model.
Transport Reaction for Malate | malate [peroxisome] <=> malate [cytosol] | several | - | - | 17173541
Transport of L-Malate | malate [extracellular] <=> malate [cytosol] | several | - | - | -
Folate Transport by OATP | folate [extracellular] + HCO3- [cytosol] => folate [cytosol] + HCO3- [extracellular] | several | - | SLCO1A2 or SLCO1B1 | - Closed in the default model.
MAR07685 | hydroxide [extracellular] + THF [cytosol] <=> hydroxide [cytosol] + THF [extracellular] | several | - | SLC19A1 | 9602167
MAR07686 | hydroxide [cytosol] + thiamin-P [extracellular] <=> hydroxide [extracellular] + thiamin-P [cytosol] | several | - | SLC19A1 | 9602167
MAR07687 | 3 hydroxide [extracellular] + thiamin-PPP [cytosol] => 3 hydroxide [cytosol] + thiamin-PPP [extracellular] | several | - | SLC19A1 | 9602167
MAR08745 | hydroxide [cytosol] + thiamin-P [mitochondria] => hydroxide [mitochondria] + thiamin-P [cytosol] | several | - | - | - Closed in the default model.
Thiamine Monophosphate Transport in via Anion Antiport | H2O [cytosol] + thiamin-P [extracellular] <=> H2O [extracellular] + thiamin-P [cytosol] | several | - | SLC19A1 | 10542220, 14770311

Subsystem: Transport reactions